Organism: Bos taurus
Category: Metabolite Pathway / Metabolic
Propagated by homology from SMP0018261

Reactions among these elements:
1. Dihydroxyacetone phosphate + NADH => Glycerol 3-phosphate + NAD; catalysed by Glycerol-3-phosphate dehydrogenase [NAD(+)], cytoplasmic (GPD1)
2. Stearoyl-CoA + Glycerol 3-phosphate => Coenzyme A + LysoPA(18:0/0:0); catalysed by Glycerol-3-phosphate acyltransferase (GNPAT), glycerol-3-phosphate acyltransferase
3. LysoPA(18:0/0:0) + Tetradecanoyl-CoA  => Coenzyme A + PA(18:0/14:0); catalysed by 1-Acyl-sn-glycerol-3-phosphate acyltransferase
4. PA(18:0/14:0) + Water => DG(18:0/14:0/0:0) + Phosphate; catalysed by Phosphatidate phosphatase
5. DG(18:0/14:0/0:0) + Clupanodonoyl-CoA => TG(18:0/14:0/22:5(7Z,10Z,13Z,16Z,19Z)) + Coenzyme A; catalysed by Diacylglycerol O-acyltransferase

Proteins:
Glycerol-3-phosphate dehydrogenase [NAD(+)], cytoplasmic (GPD1, Q5EA88)

Metabolites:
Clupanodonoyl-CoA; Coenzyme A; DG(18:0/14:0/0:0); Dihydroxyacetone phosphate; Glycerol 3-phosphate; Hydrogen Ion; LysoPA(18:0/0:0); NAD; NADH; PA(18:0/14:0); Phosphate; Stearoyl-CoA; Tetradecanoyl-CoA ; TG(18:0/14:0/22:5(7Z,10Z,13Z,16Z,19Z)); Water

Description:
A triglyceride (TG, triacylglycerol, TAG, or triacylglyceride) is an ester derived from glycerol and three fatty acids. Triglycerides are the main constituents of body fat in humans and other animals, as well as vegetable fat. They are also present in the blood to enable the bidirectional transference of adipose fat and blood glucose from the liver, and are a major component of human skin oils. (Wikipedia) De novo biosynthesis of triglycerides is also known as the phosphatidic acid pathway, and it is mainly associated with the liver and adipose tissue. All membrane-localized enzymes are coloured dark green in the image. First, dihydroxyacetone phosphate (or glycerone phosphate) from glycolysis is used by the cytosolic enzyme glycerol-3-phosphate dehydrogenase [NAD(+)] to synthesize sn-glycerol 3-phosphate. Second, the mitochondrial outer membrane enzyme glycerol-3-phosphate acyltransferase esterifies an acyl-group to the sn-1 position of sn-glycerol 3-phosphate to form 1-acyl-sn-glycerol 3-phosphate (lysophosphatidic acid or LPA). The next three steps are localized to the endoplasmic reticulum membrane. The enzyme 1-acyl-sn-glycerol-3-phosphate acyltransferase converts LPA into phosphatidic acid (1,2-diacyl-sn-glycerol 3-phosphate) by esterifying an acyl-group to the sn-2 position of the glycerol backbone. Next, magnesium-dependent phosphatidate phosphatase catalyzes the conversion of phosphatidic acid into diacylglycerol. Last, the enzyme diacylglycerol O-acyltransferase synthesizes triacylglycerol from diacylglycerol and a fatty acyl-CoA.

References:
PMID 16305752, PMID 16276094, PMID 11860120, PMID 19393038, PMID 11827942, PMID 12077321

Pathway: De Novo Triacylglycerol Biosynthesis TG(18:0/14:0/22:5(7Z,10Z,13Z,16Z,19Z)) (SMP0152177, PW153846)